# Valine, leucine and isoleucine degradation - Psychrobacter sp. PRwf-1
KEGG pathway prw00280
Organism: Psychrobacter sp. PRwf-1 (Prokaryotes > Bacteria > other Gammaproteobacteria > Psychrobacter)
The steps and any description are KEGG's general ones. This genome's genes are matched to them by orthology.
Class: Metabolism > Amino acid metabolism

## Leucine degradation, leucine => acetoacetate + acetyl-CoA (module M00036, partly present)
(1) L-Leucine <=> 4-Methyl-2-oxopentanoate. L-Leucine + 2-Oxoglutarate <=> 4-Methyl-2-oxopentanoate + L-Glutamate (R01090, EC 2.6.1.42). Catalysed by branched-chain amino acid aminotransferase: PsycPRwf_0981.
(2) 4-Methyl-2-oxopentanoate + Enzyme N6-(lipoyl)lysine => [Dihydrolipoyllysine-residue (2-methylpropanoyl)transferase] S-(3-methylbutanoyl)dihydrolipoyllysine. Reaction R07601 then R07602. No gene is listed for this step.
(3) [Dihydrolipoyllysine-residue (2-methylpropanoyl)transferase] S-(3-methylbutanoyl)dihydrolipoyllysine => 3-Methylbutanoyl-CoA + Enzyme N6-(dihydrolipoyl)lysine. Reaction R04097. No gene is listed for this step.
(4) Enzyme N6-(dihydrolipoyl)lysine => Enzyme N6-(lipoyl)lysine. Enzyme N6-(dihydrolipoyl)lysine + NAD+ <=> Enzyme N6-(lipoyl)lysine + NADH + H+ (R07618, EC 1.8.1.4). Catalysed by dihydrolipoyl dehydrogenase: PsycPRwf_0268, PsycPRwf_1769.
(5) From the product of step 3: 3-Methylbutanoyl-CoA => 3-Methylcrotonyl-CoA. 3-Methylbutanoyl-CoA + FAD <=> 3-Methylcrotonyl-CoA + FADH2 (R04095, EC 1.3.8.4, 1.3.8.7). Catalysed by acyl-CoA dehydrogenase: PsycPRwf_0472, PsycPRwf_1187; isovaleryl-CoA dehydrogenase: PsycPRwf_2062.
(6) 3-Methylcrotonyl-CoA => 3-Methylglutaconyl-CoA. ATP + 3-Methylcrotonyl-CoA + HCO3- <=> ADP + Orthophosphate + 3-Methylglutaconyl-CoA (R04138, EC 6.4.1.4). Catalysed by 3-methylcrotonyl-CoA carboxylase alpha subunit: PsycPRwf_2064; 3-methylcrotonyl-CoA carboxylase beta subunit: PsycPRwf_2067.
(7) 3-Methylglutaconyl-CoA <=> (S)-3-Hydroxy-3-methylglutaryl-CoA. (S)-3-Hydroxy-3-methylglutaryl-CoA <=> 3-Methylglutaconyl-CoA + H2O (R02085, EC 4.2.1.18). Catalysed by methylglutaconyl-CoA hydratase: PsycPRwf_2066.
(8) (S)-3-Hydroxy-3-methylglutaryl-CoA => Acetoacetate. (S)-3-Hydroxy-3-methylglutaryl-CoA <=> Acetyl-CoA + Acetoacetate (R01360, EC 4.1.3.4). Catalysed by hydroxymethylglutaryl-CoA lyase: PsycPRwf_2063.

## Further reactions
  (S)-2-Methylbutanoyl-CoA => 2-Methylbut-2-enoyl-CoA. (S)-2-Methylbutanoyl-CoA + Acceptor <=> 2-Methylbut-2-enoyl-CoA + Reduced acceptor (R03172, EC 1.3.8.7). Catalysed by acyl-CoA dehydrogenase: PsycPRwf_0472, PsycPRwf_1187.
  2-Methylbut-2-enoyl-CoA => (2S,3S)-3-Hydroxy-2-methylbutanoyl-CoA. (2S,3S)-3-Hydroxy-2-methylbutanoyl-CoA <=> 2-Methylbut-2-enoyl-CoA + H2O (R04204, EC 4.2.1.17). Catalysed by 3-hydroxyacyl-CoA dehydrogenase / enoyl-CoA hydratase / 3-hydroxybutyryl-CoA epimerase: PsycPRwf_1185; 3-hydroxyacyl-CoA dehydrogenase / enoyl-CoA hydratase / 3-hydroxybutyryl-CoA epimerase / enoyl-CoA isomerase: PsycPRwf_2100.
  (2S,3S)-3-Hydroxy-2-methylbutanoyl-CoA <=> 2-Methylacetoacetyl-CoA. (2S,3S)-3-Hydroxy-2-methylbutanoyl-CoA + NAD+ <=> 2-Methylacetoacetyl-CoA + NADH + H+ (R04203, EC 1.1.1.35). Catalysed by 3-hydroxyacyl-CoA dehydrogenase / enoyl-CoA hydratase / 3-hydroxybutyryl-CoA epimerase: PsycPRwf_1185; 3-hydroxyacyl-CoA dehydrogenase / enoyl-CoA hydratase / 3-hydroxybutyryl-CoA epimerase / enoyl-CoA isomerase: PsycPRwf_2100.
  2-Methylacetoacetyl-CoA => Propanoyl-CoA + Acetyl-CoA. Propanoyl-CoA + Acetyl-CoA <=> CoA + 2-Methylacetoacetyl-CoA (R00927, EC 2.3.1.16). Catalysed by acetyl-CoA acyltransferase: PsycPRwf_2099.
  Acetyl-CoA <=> Acetoacetyl-CoA. 2 Acetyl-CoA <=> CoA + Acetoacetyl-CoA (R00238, EC 2.3.1.16, 2.3.1.9). Catalysed by acetyl-CoA C-acetyltransferase: PsycPRwf_1186, PsycPRwf_1390, PsycPRwf_2011; acetyl-CoA acyltransferase: PsycPRwf_2099.
  2-Methylpropanoyl-CoA => 2-Methylprop-2-enoyl-CoA. 2-Methylpropanoyl-CoA + Acceptor <=> 2-Methylprop-2-enoyl-CoA + Reduced acceptor (R02661, EC 1.3.8.7). Catalysed by acyl-CoA dehydrogenase: PsycPRwf_0472, PsycPRwf_1187.
  2-Methylprop-2-enoyl-CoA => (S)-3-Hydroxyisobutyryl-CoA. 2-Methylprop-2-enoyl-CoA + H2O <=> (S)-3-Hydroxyisobutyryl-CoA (R04224, EC 4.2.1.17). Catalysed by 3-hydroxyacyl-CoA dehydrogenase / enoyl-CoA hydratase / 3-hydroxybutyryl-CoA epimerase: PsycPRwf_1185; 3-hydroxyacyl-CoA dehydrogenase / enoyl-CoA hydratase / 3-hydroxybutyryl-CoA epimerase / enoyl-CoA isomerase: PsycPRwf_2100.
  (S)-3-Hydroxyisobutyrate <=> (S)-Methylmalonate semialdehyde. (S)-3-Hydroxyisobutyrate + NAD+ <=> (S)-Methylmalonate semialdehyde + NADH + H+ (R05066, EC 1.1.1.31). Catalysed by 3-hydroxyisobutyrate dehydrogenase: PsycPRwf_0297, PsycPRwf_1731.
  3-Methylcrotonyl-CoA <=> 3-Hydroxyisovaleryl-CoA. 3-Hydroxyisovaleryl-CoA <=> 3-Methylcrotonyl-CoA + H2O (R04137, EC 4.2.1.17). Catalysed by 3-hydroxyacyl-CoA dehydrogenase / enoyl-CoA hydratase / 3-hydroxybutyryl-CoA epimerase: PsycPRwf_1185; 3-hydroxyacyl-CoA dehydrogenase / enoyl-CoA hydratase / 3-hydroxybutyryl-CoA epimerase / enoyl-CoA isomerase: PsycPRwf_2100.
  Acetoacetate <=> Acetoacetyl-CoA. Succinyl-CoA + Acetoacetate <=> Succinate + Acetoacetyl-CoA (R00410, EC 2.8.3.5). Catalysed by 3-oxoacid CoA-transferase subunit A: PsycPRwf_1706; 3-oxoacid CoA-transferase subunit B: PsycPRwf_1705.
  L-Valine <=> 3-Methyl-2-oxobutanoic acid. L-Valine + 2-Oxoglutarate <=> 3-Methyl-2-oxobutanoic acid + L-Glutamate (R01214, EC 2.6.1.42). Catalysed by branched-chain amino acid aminotransferase: PsycPRwf_0981.
  2-Methyl-3-oxopropanoate => Propanoyl-CoA. 2-Methyl-3-oxopropanoate + CoA + NAD+ <=> Propanoyl-CoA + CO2 + NADH + H+ (R00922, EC 1.2.1.27). Catalysed by malonate-semialdehyde dehydrogenase (acetylating) / methylmalonate-semialdehyde dehydrogenase: PsycPRwf_0301.
  L-Isoleucine <=> (S)-3-Methyl-2-oxopentanoic acid. L-Isoleucine + 2-Oxoglutarate <=> (S)-3-Methyl-2-oxopentanoic acid + L-Glutamate (R02199, EC 2.6.1.42). Catalysed by branched-chain amino acid aminotransferase: PsycPRwf_0981.
  L-3-Aminoisobutanoate <=> (S)-Methylmalonate semialdehyde. L-3-Aminoisobutanoate + 2-Oxoglutarate <=> (S)-Methylmalonate semialdehyde + L-Glutamate (R04188, EC 2.6.1.22). Catalysed by 4-aminobutyrate aminotransferase / (S)-3-amino-2-methylpropionate transaminase / 5-aminovalerate transaminase: PsycPRwf_1532.
